2-Acyl-sn-glycero-3-phosphoglycerol (N-C16:0) metabolism (SMP0692030)

Organism: Bacteroides cellulosilyticus DSM 14838
Category: Metabolite Pathway / Metabolic
Propagated by homology from SMP0653536

Description
The metabolism of 1-Acyl-sn-glycero-3-phosphoethanolamine compounds represents a tightly coordinated sequence of biosynthetic and degradative processes that connect lipid metabolism with central carbon pathways such as glycolysis. The pathway typically begins with the formation of glycerol 3-phosphate, generated through the NADPH-dependent reduction of dihydroxyacetone phosphate (DHAP) by glycerol-3-phosphate dehydrogenase, linking the lipid pathway to glycolytic intermediates. This glycerol 3-phosphate then serves as a foundational scaffold for phospholipid biosynthesis. In the first acylation step, glycerol-3-phosphate acyltransferase transfers an acyl group from a corresponding acyl-CoA (such as lauroyl-, myristoyl-, or palmitoyl-CoA) to the sn-1 position, producing a lysophosphatidic acid (LysoPA) species. A second acyl chain, typically unsaturated, is added at the sn-2 position by 1-acylglycerol-3-phosphate O-acyltransferase, forming a fully acylated phosphatidic acid (PA). This PA is then activated by CDP-diglyceride synthetase using cytidine triphosphate (CTP) to yield CDP-diacylglycerol (CDP-DG), a key intermediate in the biosynthesis of phospholipids. Through the action of phosphatidylserine synthase, L-serine is incorporated to form phosphatidylserine (PS), which is subsequently decarboxylated by phosphatidylserine decarboxylase to produce phosphatidylethanolamine (PE). This PE can then undergo N-acylation of its ethanolamine headgroup, catalyzed by phospholipase A1, which transfers an additional acyl group (often saturated) from an acyl-CoA to form 1-Acyl-sn-glycero-3-phosphoethanolamine (N-acyl-PE). At this point, the N-acyl-PE molecule may function as a membrane-associated signaling or structural lipid. However, it can also be routed back into central metabolism. Glycerophosphoryl diester phosphodiesterase hydrolyzes the compound to yield 1-acyl-sn-glycerol 3-phosphate, ethanolamine, and a proton. The liberated ethanolamine is further catabolized by ethanolamine ammonia-lyase, which converts it into acetaldehyde and ammonia. Acetaldehyde is then oxidized by acetaldehyde dehydrogenase in the presence of NAD⁺ and Coenzyme A to form acetyl-CoA, a core metabolic intermediate that feeds directly into the TCA cycle or glycolysis via the acetyl-CoA.